Galactose metabolism in Enterococcus faecalis T20
Subsystem of AGORA2 Enterococcus faecalis T20, a genome-scale metabolic model of Enterococcus faecalis T20, version 2.01. It holds 8 reactions and 13 genes.

1. galactose-6-phosphate isomerase, EC 5.3.1.26
   6-Phospho-D-galactose ⇌ D-Tagatose 6-phosphate  (cytosol)
   Genes: WMA_RS10745 or WMA_RS10740

2. b-galactosidase, EC 3.2.1.23
   H2O + Lactose → D-Galactose + D-glucose  (cytosol)
   Genes: WMA_RS10610

3. Galactokinase, EC 2.7.1.6
   ATP + D-Galactose → ADP + D-galactopyranose 1-phosphate + H+  (cytosol)
   Genes: WMA_RS07390

4. Galactose-1-Phosphate Uridylyltransferase, EC 2.7.7.10, 2.7.7.64
   D-galactopyranose 1-phosphate + H+ + UTP ⇌ Diphosphate + UDP-D-galactose(2-)  (cytosol)
   Genes: WMA_RS07400 or WMA_RS13890

5. UDPglucose 4-Epimerase, EC 5.1.3.2
   UDPglucose ⇌ UDP-D-galactose(2-)  (cytosol)
   Genes: WMA_RS11505 or WMA_RS05180 or WMA_RS13895 or WMA_RS07395

6. UDPglucose-Hexose-1-Phosphate Uridylyltransferase, EC 2.7.7.12
   D-galactopyranose 1-phosphate + UDPglucose ⇌ D-Glucose 1-phosphate + UDP-D-galactose(2-)  (cytosol)

7. UTP-Glucose-1-Phosphate Uridylyltransferase, EC 2.7.7.9
   D-Glucose 1-phosphate + H+ + UTP ⇌ Diphosphate + UDPglucose  (cytosol)
   Genes: WMA_RS10335

8. Tagatose-bisphosphate aldolase, EC 4.1.2.40
   D-Tagatose 1,6-biphosphate ⇌ Dihydroxyacetone phosphate + Glyceraldehyde 3-phosphate  (cytosol)
   Genes: WMA_RS10620 or WMA_RS05450